filtered-Reactions.tbl (DriesClose/Validation-PaRMMoSaHN): factor 430 biosynthesis
Organism: an organism or community that the file does not name
3 reactions and 2 genes.

reaction | equation | compartment | EC | gene rule | PMID
S-Adenosyl-L-methionine:uroporphyrin-III C-methyltransferase | 2 S-Adenosyl-L-methionine + UroporphyrinogenIII <=> H+ + 2 S-Adenosyl-homocysteine + Precorrin 2 | cytosol | 2.1.1.107 | BCPNCO_00540 or BCPNCO_00545 | -
S-adenosyl-L-methionine:uroporphyrinogen-III C-methyltransferase | S-Adenosyl-L-methionine + UroporphyrinogenIII <=> H+ + S-Adenosyl-homocysteine + Precorrin 1 | cytosol | 2.1.1.107 | BCPNCO_00540 or BCPNCO_00545 | -
S-adenosyl-L-methionine:precorrin-1 C-methyltransferase | S-Adenosyl-L-methionine + Precorrin 1 <=> S-Adenosyl-homocysteine + Precorrin 2 | cytosol | 2.1.1.107 | BCPNCO_00540 or BCPNCO_00545 | -